1,3-propanediol biosynthesis (engineered) in an organism or community that the file does not name
Subsystem of CH (cumbof/muODE), a genome-scale metabolic model of an organism or community that the file does not name. It holds 29 reactions and 6 genes.

1. ATP:D-fructose 6-phosphotransferase, EC 2.7.1.4
   ATP + D-Fructose => H+ + ADP + D-fructose-6-phosphate  (cytosol)

2. ATP:D-fructose-6-phosphate 1-phosphotransferase, EC 2.7.1.11
   ATP + D-fructose-6-phosphate => H+ + ADP + D-fructose-1,6-bisphosphate  (cytosol)
   Genes: CP036523_1_366

3. D-fructose-1,6-bisphosphate D-glyceraldehyde-3-phosphate-lyase (glycerone-phosphate-forming), EC 4.1.2.13
   D-fructose-1,6-bisphosphate <=> Glycerone-phosphate + Glyceraldehyde3-phosphate  (cytosol)
   Genes: CP036523_1_2068 or CP036523_1_375

4. sn-Glycerol-3-phosphate:NAD+ 2-oxidoreductase, EC 1.1.1.94
   H+ + NADH + Glycerone-phosphate => NAD + Glycerol-3-phosphate  (cytosol)
   Genes: CP036523_1_740

5. Sedoheptulose 1,7-bisphosphate D-glyceraldehyde-3-phosphate-lyase, EC 4.1.2.13
   Sedoheptulose 1,7-bisphosphate <=> Glycerone-phosphate + D-Erythrose4-phosphate  (cytosol)
   Genes: CP036523_1_2068 or CP036523_1_375

6. D-Fructose 1-phosphate D-glyceraldehyde-3-phosphate-lyase, EC 4.1.2.13
   D-fructose-1-phosphate <=> Glycerone-phosphate + D-Glyceraldehyde  (cytosol)
   Genes: CP036523_1_2068 or CP036523_1_375

7. beta-D-fructose-1,6-bisphosphate D-glyceraldehyde-3-phosphate-lyase (glycerone-phosphate-forming), EC 4.1.2.13
   1,6-di-O-phosphonato-beta-D-fructofuranose <=> Glycerone-phosphate + Glyceraldehyde3-phosphate  (cytosol)
   Genes: CP036523_1_2068 or CP036523_1_375

8. CTP:D-fructose-6-phosphate 1-phosphotransferase, EC 2.7.1.11
   CTP + D-fructose-6-phosphate => H+ + CDP + D-fructose-1,6-bisphosphate  (cytosol)
   Genes: CP036523_1_366

9. UTP:D-fructose-6-phosphate 1-phosphotransferase, EC 2.7.1.11
   UTP + D-fructose-6-phosphate => H+ + UDP + D-fructose-1,6-bisphosphate  (cytosol)
   Genes: CP036523_1_366

10. ITP:D-fructose-6-phosphate 1-phosphotransferase, EC 2.7.1.11
   ITP + D-fructose-6-phosphate => H+ + IDP + D-fructose-1,6-bisphosphate  (cytosol)
   Genes: CP036523_1_366

11. D-glucose-6-phosphate aldose-ketose-isomerase, EC 5.3.1.9
   D-glucose-6-phosphate <=> D-fructose-6-phosphate  (cytosol)
   Genes: CP036523_1_1397

12. beta-D-Glucose 6-phosphate ketol-isomerase, EC 5.3.1.9
   beta-D-Glucose 6-phosphate <=> D-fructose-6-phosphate  (cytosol)
   Genes: CP036523_1_1397

13. ATP:Sedoheptulose 7-phosphate 1-phosphotransferase, EC 2.7.1.11
   ATP + Sedoheptulose7-phosphate => H+ + ADP + Sedoheptulose 1,7-bisphosphate  (cytosol)
   Genes: CP036523_1_366

14. CTP:Sedoheptulose 7-phosphate 1-phosphotransferase, EC 2.7.1.11
   CTP + Sedoheptulose7-phosphate => H+ + CDP + Sedoheptulose 1,7-bisphosphate  (cytosol)
   Genes: CP036523_1_366

15. UTP:Sedoheptulose 7-phosphate 1-phosphotransferase, EC 2.7.1.11
   UTP + Sedoheptulose7-phosphate => H+ + UDP + Sedoheptulose 1,7-bisphosphate  (cytosol)
   Genes: CP036523_1_366

16. ITP:Sedoheptulose 7-phosphate 1-phosphotransferase, EC 2.7.1.11
   ITP + Sedoheptulose7-phosphate => H+ + IDP + Sedoheptulose 1,7-bisphosphate  (cytosol)
   Genes: CP036523_1_366

17. alpha-D-Glucose 6-phosphate ketol-isomerase, EC 5.3.1.9
   D-glucose-6-phosphate <=> beta-D-Glucose 6-phosphate  (cytosol)
   Genes: CP036523_1_1397

18. ATP:D-tagatose-6-phosphate 1-phosphotransferase, EC 2.7.1.11
   ATP + D-Tagatose 6-phosphate => H+ + ADP + D-Tagatose 1,6-biphosphate  (cytosol)
   Genes: CP036523_1_366

19. CTP:D-Tagatose 6-phosphate 1-phosphotransferase, EC 2.7.1.11
   CTP + D-Tagatose 6-phosphate => H+ + CDP + D-Tagatose 1,6-biphosphate  (cytosol)
   Genes: CP036523_1_366

20. UTP:D-Tagatose 6-phosphate 1-phosphotransferase, EC 2.7.1.11
   UTP + D-Tagatose 6-phosphate => H+ + UDP + D-Tagatose 1,6-biphosphate  (cytosol)
   Genes: CP036523_1_366

21. ITP:D-Tagatose 6-phosphate 1-phosphotransferase, EC 2.7.1.11
   ITP + D-Tagatose 6-phosphate => H+ + IDP + D-Tagatose 1,6-biphosphate  (cytosol)
   Genes: CP036523_1_366

22. D-glucose transport in via proton symport
   D-Glucose [extracellular space] + H+ [extracellular space] => H+ [cytosol] + D-Glucose [cytosol]
   Genes: CP036523_1_1641

23. ATP:D-fructose 6-phosphotransferase, EC 2.7.1.4
   ATP + D-Fructose => H+ + ADP + 6-O-phosphonato-beta-D-fructofuranose  (cytosol)

24. CTP:D-fructose-6-phosphate 1-phosphotransferase, EC 2.7.1.11
   CTP + 6-O-phosphonato-beta-D-fructofuranose => H+ + CDP + 1,6-di-O-phosphonato-beta-D-fructofuranose  (cytosol)
   Genes: CP036523_1_366

25. UTP:D-fructose-6-phosphate 1-phosphotransferase, EC 2.7.1.11
   UTP + 6-O-phosphonato-beta-D-fructofuranose => H+ + UDP + 1,6-di-O-phosphonato-beta-D-fructofuranose  (cytosol)
   Genes: CP036523_1_366

26. ITP:D-fructose-6-phosphate 1-phosphotransferase, EC 2.7.1.11
   ITP + 6-O-phosphonato-beta-D-fructofuranose => H+ + IDP + 1,6-di-O-phosphonato-beta-D-fructofuranose  (cytosol)
   Genes: CP036523_1_366

27. alpha-D-Glucose 6-phosphate ketol-isomerase, EC 5.3.1.9
   6-O-phosphonato-alpha-D-glucopyranose <=> 6-O-phosphonato-beta-D-fructofuranose  (cytosol)
   Genes: CP036523_1_1397

28. ATP:D-fructose-6-phosphate 1-phosphotransferase, EC 2.7.1.11
   ATP + 6-O-phosphonato-beta-D-fructofuranose => H+ + ADP + 1,6-di-O-phosphonato-beta-D-fructofuranose  (cytosol)
   Genes: CP036523_1_366

29. ATP:D-fructose 6-phosphotransferase, EC 2.7.1.4
   ATP + FRUCTOSE => H+ + ADP + 6-O-phosphonato-beta-D-fructofuranose  (cytosol)

Genes: CP036523_1_366, CP036523_1_1397, CP036523_1_740, CP036523_1_2068, CP036523_1_375, CP036523_1_1641